Biosynthesis of nucleotide sugars - Methanococcus maripaludis DSM 2067
KEGG pathway mmad01250
Organism: Methanococcus maripaludis DSM 2067 (Prokaryotes > Archaea > Methanobacteriota > Methanococcus)
Projected from a reference pathway through KEGG orthologs, so not all of it need apply to this organism.
Class: Pathway map

## UDP-GlcNAc biosynthesis, prokaryotes, Fru-6P => UDP-GlcNAc (module M00909, complete in this genome)
(1) D-Fructose 6-phosphate => D-Glucosamine 6-phosphate. L-Glutamine + D-Fructose 6-phosphate <=> L-Glutamate + D-Glucosamine 6-phosphate (R00768, EC 2.6.1.16). Catalysed by glutamine---fructose-6-phosphate transaminase (isomerizing): glmS (MMJJ_11520).
(2) D-Glucosamine 6-phosphate => alpha-D-Glucosamine 1-phosphate. alpha-D-Glucosamine 1-phosphate <=> D-Glucosamine 6-phosphate (R02060, EC 5.4.2.10). Catalysed by phosphoglucosamine mutase: glmM (MMJJ_17720).
(3) alpha-D-Glucosamine 1-phosphate => N-Acetyl-alpha-D-glucosamine 1-phosphate. Acetyl-CoA + alpha-D-Glucosamine 1-phosphate <=> CoA + N-Acetyl-alpha-D-glucosamine 1-phosphate (R05332, EC 2.3.1.157). Catalysed by UDP-N-acetylglucosamine diphosphorylase / glucose-1-phosphate thymidylyltransferase / UDP-N-acetylgalactosamine diphosphorylase / glucosamine-1-phosphate N-acetyltransferase / galactosamine-1-phosphate N-acetyltransferase: glmU (MMJJ_17730).
(4) N-Acetyl-alpha-D-glucosamine 1-phosphate => UDP-N-acetyl-alpha-D-glucosamine. UTP + N-Acetyl-alpha-D-glucosamine 1-phosphate <=> Diphosphate + UDP-N-acetyl-alpha-D-glucosamine (R00416, EC 2.7.7.23). Catalysed by UDP-N-acetylglucosamine diphosphorylase / glucose-1-phosphate thymidylyltransferase / UDP-N-acetylgalactosamine diphosphorylase / glucosamine-1-phosphate N-acetyltransferase / galactosamine-1-phosphate N-acetyltransferase: glmU.

## UDP-ManNAcA biosynthesis, UDP-GlcNAc => UDP-ManNAcA (module M01014, complete in this genome)
(1) UDP-N-acetyl-alpha-D-glucosamine <=> UDP-N-acetyl-D-mannosamine (R00420, EC 5.1.3.14). Catalysed by UDP-N-acetylglucosamine 2-epimerase (non-hydrolysing): wbpI (MMJJ_02720).
(2) UDP-N-acetyl-D-mannosamine => UDP-N-acetyl-D-mannosaminouronate. UDP-N-acetyl-D-mannosamine + 2 NAD+ + H2O <=> UDP-N-acetyl-D-mannosaminouronate + 2 NADH + 2 H+ (R03317, EC 1.1.1.336). Catalysed by UDP-N-acetyl-D-mannosaminuronic acid dehydrogenase: wbpA (MMJJ_02710).

## ADP-LDmanHep biosynthesis, sedoheptulose-7P => ADP-LDmanHep (module M00064, partly present)
(1) Sedoheptulose 7-phosphate <=> D-glycero-beta-D-manno-Heptose 7-phosphate (R05645, EC 5.3.1.28). Catalysed by D-sedoheptulose 7-phosphate isomerase: gmhA1 (MMJJ_17700).
(2) D-glycero-beta-D-manno-Heptose 7-phosphate => D-glycero-beta-D-manno-Heptose 1,7-bisphosphate. Reaction R05646. No gene is listed for this step.
(3) D-glycero-beta-D-manno-Heptose 1,7-bisphosphate => D-glycero-beta-D-manno-Heptose 1-phosphate. D-glycero-beta-D-manno-Heptose 1,7-bisphosphate + H2O <=> D-glycero-beta-D-manno-Heptose 1-phosphate + Orthophosphate (R05647, EC 3.1.3.82). Catalysed by D-glycero-D-manno-heptose 1,7-bisphosphate phosphatase: gmhB (MMJJ_17670).
(4) D-glycero-beta-D-manno-Heptose 1-phosphate => ADP-D-glycero-beta-D-manno-heptose. ATP + D-glycero-beta-D-manno-Heptose 1-phosphate <=> Diphosphate + ADP-D-glycero-beta-D-manno-heptose (R05644, EC 2.7.7.70). Catalysed by D-glycero-beta-D-manno-heptose 1-phosphate adenylyltransferase: hldE_3 (MMJJ_17690).
(5) ADP-D-glycero-beta-D-manno-heptose <=> ADP-L-glycero-beta-D-manno-heptose (R05176, EC 5.1.3.20). Catalysed by ADP-L-glycero-D-manno-heptose 6-epimerase: hldD (MMJJ_17640).

## UDP-GalNAc biosynthesis, Fru-6P => UDP-GalNAc (module M01002, partly present)
(1) D-Fructose 6-phosphate => D-Glucosamine 6-phosphate. Reaction R00768 (glmS), as in step 1 of module M00909.
(2) D-Glucosamine 6-phosphate <=> D-Galactosamine 6-phosphate. Reaction R12220. No gene is listed for this step.
(3) D-Galactosamine 6-phosphate => alpha-D-Galactosamine 1-phosphate. Reaction R12221. No gene is listed for this step.
(4) alpha-D-Galactosamine 1-phosphate => N-Acetyl-alpha-D-galactosamine 1-phosphate. Acetyl-CoA + alpha-D-Galactosamine 1-phosphate <=> CoA + N-Acetyl-alpha-D-galactosamine 1-phosphate (R12242, EC 2.3.1.276). Catalysed by UDP-N-acetylglucosamine diphosphorylase / glucose-1-phosphate thymidylyltransferase / UDP-N-acetylgalactosamine diphosphorylase / glucosamine-1-phosphate N-acetyltransferase / galactosamine-1-phosphate N-acetyltransferase: glmU.
(5) N-Acetyl-alpha-D-galactosamine 1-phosphate => UDP-N-acetyl-D-galactosamine. UTP + N-Acetyl-alpha-D-galactosamine 1-phosphate <=> Diphosphate + UDP-N-acetyl-D-galactosamine (R10183, EC 2.7.7.83). Catalysed by UDP-N-acetylglucosamine diphosphorylase / glucose-1-phosphate thymidylyltransferase / UDP-N-acetylgalactosamine diphosphorylase / glucosamine-1-phosphate N-acetyltransferase / galactosamine-1-phosphate N-acetyltransferase: glmU.

## GDP-DDmanHep biosynthesis, sedoheptulose-7P => GDP-DDmanHep (module M01028, partly present)
(1) Sedoheptulose 7-phosphate <=> D-glycero-alpha-D-manno-Heptose 7-phosphate (R09769, EC 5.3.1.28). Catalysed by D-sedoheptulose 7-phosphate isomerase: gmhA1.
(2) D-glycero-alpha-D-manno-Heptose 7-phosphate => D-glycero-alpha-D-manno-Heptose 1,7-bisphosphate. Reaction R09770. No gene is listed for this step.
(3) D-glycero-alpha-D-manno-Heptose 1,7-bisphosphate => D-glycero-alpha-D-manno-Heptose 1-phosphate. D-glycero-alpha-D-manno-Heptose 1,7-bisphosphate + H2O <=> D-glycero-alpha-D-manno-Heptose 1-phosphate + Orthophosphate (R09771, EC 3.1.3.83). Catalysed by D-glycero-D-manno-heptose 1,7-bisphosphate phosphatase: gmhB.
(4) D-glycero-alpha-D-manno-Heptose 1-phosphate => GDP-D-glycero-alpha-D-manno-heptose. Reaction R09772. No gene is listed for this step.

## Further reactions
* D-Glucose 1-phosphate => dTDP-glucose. dTTP + D-Glucose 1-phosphate <=> Diphosphate + dTDP-glucose (R02328, EC 2.7.7.24). Catalysed by UDP-N-acetylglucosamine diphosphorylase / glucose-1-phosphate thymidylyltransferase / UDP-N-acetylgalactosamine diphosphorylase / glucosamine-1-phosphate N-acetyltransferase / galactosamine-1-phosphate N-acetyltransferase: glmU.
* D-Mannose 6-phosphate <=> D-Mannose 1-phosphate (R01818, EC 5.4.2.8). Catalysed by phosphomannomutase: algC (MMJJ_14670).
* D-Glucose 1-phosphate => UDP-glucose. UTP + D-Glucose 1-phosphate <=> Diphosphate + UDP-glucose (R00289, EC 2.7.7.9). Catalysed by UTP--glucose-1-phosphate uridylyltransferase: gtaB (MMJJ_17540).
* UDP-glucose => UDP-glucuronate. UDP-glucose + H2O + 2 NAD+ <=> UDP-glucuronate + 2 NADH + 2 H+ (R00286, EC 1.1.1.22). Catalysed by UDPglucose 6-dehydrogenase: ywqF (MMJJ_17560).
* UDP-glucose <=> UDP-alpha-D-galactose (R00291, EC 5.1.3.2). Catalysed by UDP-glucose 4-epimerase: MMJJ_17550.
* alpha-D-Glucose 6-phosphate <=> D-Fructose 6-phosphate (R13199, EC 5.3.1.9). Catalysed by glucose-6-phosphate isomerase: pgi (MMJJ_15480).

## Modules complete in this genome
* UDP-GlcNAc biosynthesis, prokaryotes, Fru-6P => UDP-GlcNAc (M00909)
* UDP-ManNAcA biosynthesis, UDP-GlcNAc => UDP-ManNAcA (M01014)
